Organism: Homo sapiens
Category: Metabolite Pathway / Metabolic

## Summary
A triglyceride (TG, triacylglycerol, TAG, or triacylglyceride) is an ester derived from glycerol and three fatty acids. Triglycerides are the main constituents of body fat in humans and other animals, as well as vegetable fat. They are also present in the blood to enable the bidirectional transference of adipose fat and blood glucose from the liver, and are a major component of human skin oils. (Wikipedia) De novo biosynthesis of triglycerides is also known as the phosphatidic acid pathway, and it is mainly associated with the liver and adipose tissue. All membrane-localized enzymes are coloured dark green in the image. First, dihydroxyacetone phosphate (or glycerone phosphate) from glycolysis is used by the cytosolic enzyme glycerol-3-phosphate dehydrogenase [NAD(+)] to synthesize sn-glycerol 3-phosphate. Second, the mitochondrial outer membrane enzyme glycerol-3-phosphate acyltransferase esterifies an acyl-group to the sn-1 position of sn-glycerol 3-phosphate to form 1-acyl-sn-glycerol 3-phosphate (lysophosphatidic acid or LPA). The next three steps are localized to the endoplasmic reticulum membrane. The enzyme 1-acyl-sn-glycerol-3-phosphate acyltransferase converts LPA into phosphatidic acid (1,2-diacyl-sn-glycerol 3-phosphate) by esterifying an acyl-group to the sn-2 position of the glycerol backbone. Next, magnesium-dependent phosphatidate phosphatase catalyzes the conversion of phosphatidic acid into diacylglycerol. Last, the enzyme diacylglycerol O-acyltransferase synthesizes triacylglycerol from diacylglycerol and a fatty acyl-CoA.

## Steps
1. NADH + Dihydroxyacetone phosphate + Hydrogen Ion => NAD + Glycerol 3-phosphate; enzyme: Glycerol-3-phosphate dehydrogenase [NAD(+)], cytoplasmic (GPD1)
2. Decanoyl-CoA + Glycerol 3-phosphate => Coenzyme A + LPA(10:0/0:0); enzyme: Glycerol-3-phosphate acyltransferase 1, mitochondrial (GPAM)
3. Isopentadecanoyl-CoA + LPA(10:0/0:0) => Coenzyme A + PA(10:0/i-15:0); enzyme: 1-acyl-sn-glycerol-3-phosphate acyltransferase alpha (AGPAT1)
4. Water + PA(10:0/i-15:0) => DG(10:0/i-15:0/0:0) + Phosphate; enzyme: Phosphatidate phosphatase LPIN1 (LPIN1)
5. DG(10:0/i-15:0/0:0) + Tridecanoyl-CoA => Coenzyme A + TG(10:0/i-15:0/13:0); enzyme: Diacylglycerol O-acyltransferase 1 (DGAT1)

## Linked pathways
Glycolysis via Dihydroxyacetone phosphate

## Proteins
Glycerol-3-phosphate acyltransferase 1, mitochondrial (GPAM, Q9HCL2); Glycerol-3-phosphate dehydrogenase [NAD(+)], cytoplasmic (GPD1, P21695); 1-acyl-sn-glycerol-3-phosphate acyltransferase alpha (AGPAT1, Q99943); Diacylglycerol O-acyltransferase 1 (DGAT1, O75907); Phosphatidate phosphatase LPIN1 (LPIN1, Q14693)

## Metabolites
Coenzyme A; DG(10:0/i-15:0/0:0); Decanoyl-CoA; Dihydroxyacetone phosphate; Glycerol 3-phosphate; Hydrogen Ion; Isopentadecanoyl-CoA; LPA(10:0/0:0); NAD; NADH; PA(10:0/i-15:0); Phosphate; TG(10:0/i-15:0/13:0); Tridecanoyl-CoA; Water

## References
PMID 18238778, PMID 21873652, PMID 16214399, PMID 8944226, PMID 24549054, PMID 7772607, PMID 14702039, PMID 17974005

Pathway: De Novo Triacylglycerol Biosynthesis TG(10:0/i-15:0/13:0) (SMP0032150, PW033049)